Cardiolipin Biosynthesis CL(i-13:0/a-17:0/i-24:0/i-24:0) (SMP0056233, PW057151)

Organism: Homo sapiens
Category: Disease

Description
Cardiolipin (CL) is an important component of the inner mitochondrial membrane where it constitutes about 20% of the total lipid composition. It is essential for the optimal function of numerous enzymes that are involved in mitochondrial energy metabolism. (Wikipedia) Cardiolipin biosynthesis occurs mainly in the mitochondria, but there also exists an alternative synthesis route for CDP-diacylglycerol that takes place in the endoplasmic reticulum. This second route may supplement this pathway. All membrane-localized enzymes are coloured dark green in the image. First, dihydroxyacetone phosphate (or glycerone phosphate) from glycolysis is used by the cytosolic enzyme glycerol-3-phosphate dehydrogenase [NAD(+)] to synthesize sn-glycerol 3-phosphate. Second, the mitochondrial outer membrane enzyme glycerol-3-phosphate acyltransferase esterifies an acyl-group to the sn-1 position of sn-glycerol 3-phosphate to form 1-acyl-sn-glycerol 3-phosphate (lysophosphatidic acid or LPA). Third, the enzyme 1-acyl-sn-glycerol-3-phosphate acyltransferase converts LPA into phosphatidic acid (PA or 1,2-diacyl-sn-glycerol 3-phosphate) by esterifying an acyl-group to the sn-2 position of the glycerol backbone. PA is then transferred to the inner mitochondrial membrane to continue cardiolipin synthesis. Fourth, magnesium-dependent phosphatidate cytidylyltransferase catalyzes the conversion of PA into CDP-diacylglycerol. Fifth, CDP-diacylglycerol--glycerol-3-phosphate 3-phosphatidyltransferase synthesizes phosphatidylglycerophosphate (PGP). Sixth, phosphatidylglycerophosphatase and protein-tyrosine phosphatase dephosphorylates PGP to form phosphatidylglycerol (PG). Last, cardiolipin synthase catalyzes the synthesis of cardiolipin by transferring a phosphatidyl group from a second CDP-diacylglycerol to PG. It requires a divalent metal cation cofactor. Newly synthesized cardiolipins undergo remodeling, a process carried out by the enzyme tafazzin. A mutated tafazzin gene disrupts this post-synthetic remodeling and causes Barth syndrome (BTHS), an X-linked human disease (PMID: 16973164). BTHS patients seem to lack acyl specificity and consequently, many potential cardiolipin species can exist (PMID: 16226238).

Reactions and transport
1. NADH + Dihydroxyacetone phosphate + Hydrogen Ion => NAD + Glycerol 3-phosphate; catalysed by Glycerol-3-phosphate dehydrogenase [NAD(+)], cytoplasmic (GPD1)
2. Isotridecanoyl-CoA + Glycerol 3-phosphate => Coenzyme A + LPA(i-13:0/0:0); catalysed by Glycerol-3-phosphate acyltransferase 1, mitochondrial (GPAM)
3. Anteisoheptadecanoyl-CoA + LPA(i-13:0/0:0) => Coenzyme A + PA(i-13:0/a-17:0); catalysed by 1-acyl-sn-glycerol-3-phosphate acyltransferase epsilon (AGPAT5)
4. Cytidine triphosphate + PA(i-13:0/a-17:0) => CDP-DG(i-13:0/a-17:0) + Pyrophosphate; catalysed by Phosphatidate cytidylyltransferase 2 (CDS2); EC 2.7.7.41
5. CDP-DG(i-13:0/a-17:0) + Glycerol 3-phosphate => Cytidine monophosphate + PGP(i-13:0/a-17:0); catalysed by CDP-diacylglycerol--glycerol-3-phosphate 3-phosphatidyltransferase, mitochondrial (PGS1); EC 2.7.8.5
6. Water + PGP(i-13:0/a-17:0) => PG(i-13:0/a-17:0) + Phosphate; catalysed by Phosphatidylglycerophosphatase and protein-tyrosine phosphatase 1 (PTPMT1)
7. CDP-DG(i-24:0/i-24:0) + PG(i-13:0/a-17:0) => Cytidine monophosphate + CL(i-13:0/a-17:0/i-24:0/i-24:0); catalysed by Cardiolipin synthase (CRLS1)

Linked pathways
Glycolysis via Dihydroxyacetone phosphate

Proteins
Phosphatidate cytidylyltransferase 2 (CDS2, O95674); Cardiolipin synthase (CRLS1, Q9UJA2); CDP-diacylglycerol--glycerol-3-phosphate 3-phosphatidyltransferase, mitochondrial (PGS1, Q32NB8); Glycerol-3-phosphate acyltransferase 1, mitochondrial (GPAM, Q9HCL2); Glycerol-3-phosphate dehydrogenase [NAD(+)], cytoplasmic (GPD1, P21695); Phosphatidylglycerophosphatase and protein-tyrosine phosphatase 1 (PTPMT1, Q8WUK0); 1-acyl-sn-glycerol-3-phosphate acyltransferase epsilon (AGPAT5, Q9NUQ2)

Metabolites
Anteisoheptadecanoyl-CoA; CDP-DG(i-13:0/a-17:0); CDP-DG(i-24:0/i-24:0); CL(i-13:0/a-17:0/i-24:0/i-24:0); Coenzyme A; Cytidine monophosphate; Cytidine triphosphate; Dihydroxyacetone phosphate; Glycerol 3-phosphate; Hydrogen Ion; Isotridecanoyl-CoA; LPA(i-13:0/0:0); NAD; NADH; PA(i-13:0/a-17:0); PG(i-13:0/a-17:0); PGP(i-13:0/a-17:0); Phosphate; Pyrophosphate; Water

References
PMID 16678169, PMID 21173190, PMID 22409430, PMID 18238778, PMID 16460752, PMID 24549054, PMID 7772607, PMID 14702039, PMID 17974005